NausubeliERTm6 (maureencarey/paradigm): Intracellular demand
Organism: an organism or community that the file does not name
1 reaction.
The model file names no subsystems; reactions are grouped by the subsystem or pathway that their identifiers have in BiGG, VMH, KEGG or MetaCyc, so a group may be only a fragment of its pathway.

Boundary reactions, cytosol, leaves the system: biomass.